One subsystem of iYL1228 strain model KP9723, a genome-scale metabolic model of Klebsiella pneumoniae strain KP9723: 197 reactions and 20 genes (part 1 of 2).

- Acetol cytosol + H+ + Nicotinamide adenine dinucleotide - reduced → (R)-Propane-1,2-diol + Nicotinamide adenine dinucleotide in the cytosol. Aldose reductase (acetol), encoded by gldA.
- Sn-Glycero-3-phosphocholine + H2O → Choline C5H14NO + Glycerol 3-phosphate + H+ in the cytosol. Glycerophosphodiester phosphodiesterase (Glycerophosphocholine) (EC 3.1.4.2, 3.1.4.46), encoded by ugpQ.
- Dodecanoyl-ACP (n-C12:0ACP) + Glycerol 3-phosphate → 1-dodecanoyl-sn-glycerol 3-phosphate + Acyl carrier protein in the cytosol. Glycerol-3-phosphate acyltransferase (C12:0) (EC 2.3.1.15), encoded by plsB.
- 1-dodecanoyl-sn-glycerol 3-phosphate + Dodecanoyl-ACP (n-C12:0ACP) → Acyl carrier protein + 1,2-didodecanoyl-sn-glycerol 3-phosphate in the cytosol. 1-tetradecanoyl-sn-glycerol 3-phosphate O-acyltransferase (n-C12:0) (EC 2.3.1.51), encoded by plsC.
- CTP C9H12N3O14P3 + H+ + 1,2-didodecanoyl-sn-glycerol 3-phosphate → CDP-1,2-didodecanoylglycerol + Diphosphate in the cytosol. CDP-diacylglycerol synthetase (n-C12:0) (EC 2.7.7.41), encoded by cdsA.
- CDP-1,2-didodecanoylglycerol + H2O → CMP C9H12N3O8P + 2 H+ + 1,2-didodecanoyl-sn-glycerol 3-phosphate in the cytosol. CDP-Diacylglycerol pyrophostatase (n-C12:0) (EC 3.6.1.26), encoded by cdh.
- H2O + 1,2-didodecanoyl-sn-glycerol 3-phosphate → 1,2-Diacyl-sn-glycerol (didodecanoyl, n-C12:0) + Phosphate in the cytosol. Phosphatidate phosphatase (n-C12:0), encoded by pgpB.
- 1,2-Diacyl-sn-glycerol (didodecanoyl, n-C12:0) + ATP C10H12N5O13P3 → ADP C10H12N5O10P2 + H+ + 1,2-didodecanoyl-sn-glycerol 3-phosphate in the cytosol. Diacylglycerol kinase (n-C12:0), encoded by dgkA.
- CDP-1,2-didodecanoylglycerol + Glycerol 3-phosphate → CMP C9H12N3O8P + H+ + Phosphatidylglycerophosphate (didodecanoyl, n-C12:0) in the cytosol. Phosphatidylglycerol synthase (n-C12:0) (EC 2.7.8.5), encoded by pgsA.
- H2O + Phosphatidylglycerophosphate (didodecanoyl, n-C12:0) → Phosphatidylglycerol (didodecanoyl, n-C12:0) + Phosphate in the cytosol. Phosphatidylglycerol phosphate phosphatase (n-C14:0) (EC 3.1.3.27), encoded by pgpA or pgpB.
- 2-Acyl-sn-glycero-3-phosphoethanolamine (n-C12:0) + Phosphatidylglycerol (didodecanoyl, n-C12:0) → Acyl phosphatidylglycerol (n-C12:0) + Sn-Glycero-3-phosphoethanolamine in the cytosol. Lysophospholipase L2 (acyltransferase, 2-acyl-glycerophosphoethanolamine, n-C12:0), encoded by pldB.
- Sn-Glycero-3-phosphoethanolamine + H2O → Ethanolamine + Glycerol 3-phosphate + H+ in the cytosol. Glycerophosphodiester phosphodiesterase (Glycerophosphoethanolamine) (EC 3.1.4.2, 3.1.4.46), encoded by ugpQ.
- Glycerol 3-phosphate + Myristoyl-ACP (n-C14:0ACP) → 1-tetradecanoyl-sn-glycerol 3-phosphate + Acyl carrier protein in the cytosol. Glycerol-3-phosphate acyltransferase (C14:0) (EC 2.3.1.15), encoded by plsB.
- 1-tetradecanoyl-sn-glycerol 3-phosphate + Myristoyl-ACP (n-C14:0ACP) → Acyl carrier protein + 1,2-ditetradecanoyl-sn-glycerol 3-phosphate in the cytosol. 1-tetradecanoyl-sn-glycerol 3-phosphate O-acyltransferase (n-C14:0) (EC 2.3.1.51), encoded by plsC.
- CTP C9H12N3O14P3 + H+ + 1,2-ditetradecanoyl-sn-glycerol 3-phosphate → CDP-1,2-ditetradecanoylglycerol + Diphosphate in the cytosol. CDP-diacylglycerol synthetase (n-C14:0) (EC 2.7.7.41), encoded by cdsA.
- CDP-1,2-ditetradecanoylglycerol + H2O → CMP C9H12N3O8P + 2 H+ + 1,2-ditetradecanoyl-sn-glycerol 3-phosphate in the cytosol. CDP-Diacylglycerol pyrophostatase (n-C14:0) (EC 3.6.1.26), encoded by cdh.
- H2O + 1,2-ditetradecanoyl-sn-glycerol 3-phosphate → 1,2-Diacyl-sn-glycerol (ditetradecanoyl, n-C14:0) + Phosphate in the cytosol. Phosphatidate phosphatase (n-C14:0), encoded by pgpB.
- 1,2-Diacyl-sn-glycerol (ditetradecanoyl, n-C14:0) + ATP C10H12N5O13P3 → ADP C10H12N5O10P2 + H+ + 1,2-ditetradecanoyl-sn-glycerol 3-phosphate in the cytosol. Diacylglycerol kinase (n-C14:0), encoded by dgkA.
- CDP-1,2-ditetradecanoylglycerol + Glycerol 3-phosphate → CMP C9H12N3O8P + H+ + Phosphatidylglycerophosphate (ditetradecanoyl, n-C14:0) in the cytosol. Phosphatidylglycerol synthase (n-C14:0), encoded by pgsA.
- H2O + Phosphatidylglycerophosphate (ditetradecanoyl, n-C14:0) → Phosphatidylglycerol (ditetradecanoyl, n-C14:0) + Phosphate in the cytosol. Phosphatidylglycerol phosphate phosphatase (n-C14:0), encoded by pgpA or pgpB.
- 2-Acyl-sn-glycero-3-phosphoethanolamine (n-C14:0) + Phosphatidylglycerol (ditetradecanoyl, n-C14:0) → Acyl phosphatidylglycerol (n-C14:0) + Sn-Glycero-3-phosphoethanolamine in the cytosol. Lysophospholipase L2 (acyltransferase, 2-acyl-glycerophosphoethanolamine, n-C14:0), encoded by pldB.
- 2-Acyl-sn-glycero-3-phosphoglycerol (n-C14:0) + Phosphatidylglycerol (ditetradecanoyl, n-C14:0) → Acyl phosphatidylglycerol (n-C14:0) + Glycerophosphoglycerol in the cytosol. Lysophospholipase L2 (acyltransferase, 2-acyl-glycerophosphoglycerol, n-C14:0), encoded by pldB.
- Glycerophosphoglycerol + H2O → Glycerol 3-phosphate + Glycerol + H+ in the cytosol. Glycerophosphodiester phosphodiesterase (Glycerophosphoglycerol) (EC 3.1.4.46), encoded by ugpQ.
- Glycerol 3-phosphate + Cis-tetradec-7-enoyl-[acyl-carrier protein] (n-C14:1) → 1-tetradec-7-enoyl-sn-glycerol 3-phosphate + Acyl carrier protein in the cytosol. Glycerol-3-phosphate acyltransferase (C14:1) (EC 2.3.1.15), encoded by plsB.
- 1-tetradec-7-enoyl-sn-glycerol 3-phosphate + Cis-tetradec-7-enoyl-[acyl-carrier protein] (n-C14:1) → Acyl carrier protein + 1,2-ditetradec-7-enoyl-sn-glycerol 3-phosphate in the cytosol. 1-tetradec-7-enoyl-sn-glycerol 3-phosphate O-acyltransferase (n-C14:1) (EC 2.3.1.51), encoded by plsC.
- CTP C9H12N3O14P3 + H+ + 1,2-ditetradec-7-enoyl-sn-glycerol 3-phosphate → CDP-1,2-ditetradec-7-enoylglycerol + Diphosphate in the cytosol. CDP-diacylglycerol synthetase (n-C14:1) (EC 2.7.7.41), encoded by cdsA.
- CDP-1,2-ditetradec-7-enoylglycerol + H2O → CMP C9H12N3O8P + 2 H+ + 1,2-ditetradec-7-enoyl-sn-glycerol 3-phosphate in the cytosol. CDP-Diacylglycerol pyrophostatase (n-C14:1) (EC 3.6.1.26), encoded by cdh.
- H2O + 1,2-ditetradec-7-enoyl-sn-glycerol 3-phosphate → 1,2-Diacyl-sn-glycerol (ditetradec-7-enoyl, n-C14:1) + Phosphate in the cytosol. Phosphatidate phosphatase (n-C14:1), encoded by pgpB.
- 1,2-Diacyl-sn-glycerol (ditetradec-7-enoyl, n-C14:1) + ATP C10H12N5O13P3 → ADP C10H12N5O10P2 + H+ + 1,2-ditetradec-7-enoyl-sn-glycerol 3-phosphate in the cytosol. Diacylglycerol kinase (n-C14:1), encoded by dgkA.
- CDP-1,2-ditetradec-7-enoylglycerol + Glycerol 3-phosphate → CMP C9H12N3O8P + H+ + Phosphatidylglycerophosphate (ditetradec-7-enoyl, n-C14:1) in the cytosol. Phosphatidylglycerol synthase (n-C14:1), encoded by pgsA.
- H2O + Phosphatidylglycerophosphate (ditetradec-7-enoyl, n-C14:1) → Phosphatidylglycerol (ditetradec-7-enoyl, n-C14:1) + Phosphate in the cytosol. Phosphatidylglycerol phosphate phosphatase (n-C14:1), encoded by pgpA or pgpB.
- 2-Acyl-sn-glycero-3-phosphoethanolamine (n-C14:1) + Phosphatidylglycerol (ditetradec-7-enoyl, n-C14:1) → Acyl phosphatidylglycerol (n-C14:1) + Sn-Glycero-3-phosphoethanolamine in the cytosol. Lysophospholipase L2 (acyltransferase, 2-acyl-glycerophosphoethanolamine, n-C14:1), encoded by pldB.
- 2-Acyl-sn-glycero-3-phosphoglycerol (n-C14:1) + Phosphatidylglycerol (ditetradec-7-enoyl, n-C14:1) → Acyl phosphatidylglycerol (n-C14:1) + Glycerophosphoglycerol in the cytosol. Lysophospholipase L2 (acyltransferase, 2-acyl-glycerophosphoglycerol, n-C14:1), encoded by pldB.
- CDP-1,2-ditetradec-7-enoylglycerol + L-Serine → CMP C9H12N3O8P + H+ + Phosphatidylserine (ditetradec-7-enoyl, n-C14:1) in the cytosol. Phosphatidylserine syntase (n-C14:1), encoded by pssA.
- H+ + Phosphatidylserine (ditetradec-7-enoyl, n-C14:1) → CO2 + Phosphatidylethanolamine (ditetradec-7-enoyl, n-C14:1) in the cytosol. Phosphatidylserine decarboxylase (n-C14:1), encoded by psd.
- Glycerol 3-phosphate + Palmitoyl-ACP (n-C16:0ACP) → 1-hexadecanoyl-sn-glycerol 3-phosphate + Acyl carrier protein in the cytosol. Glycerol-3-phosphate acyltransferase (C16:0) (EC 2.3.1.15), encoded by plsB.
- 1-hexadecanoyl-sn-glycerol 3-phosphate + Palmitoyl-ACP (n-C16:0ACP) → Acyl carrier protein + 1,2-dihexadecanoyl-sn-glycerol 3-phosphate in the cytosol. 1-hexadecanoyl-sn-glycerol 3-phosphate O-acyltransferase (n-C16:0) (EC 2.3.1.51), encoded by plsC.
- CTP C9H12N3O14P3 + H+ + 1,2-dihexadecanoyl-sn-glycerol 3-phosphate → CDP-1,2-dihexadecanoylglycerol + Diphosphate in the cytosol. CDP-diacylglycerol synthetase (n-C16:0) (EC 2.7.7.41), encoded by cdsA.
- CDP-1,2-dihexadecanoylglycerol + H2O → CMP C9H12N3O8P + 2 H+ + 1,2-dihexadecanoyl-sn-glycerol 3-phosphate in the cytosol. CDP-Diacylglycerol pyrophostatase (n-C16:0) (EC 3.6.1.26), encoded by cdh.
- H2O + 1,2-dihexadecanoyl-sn-glycerol 3-phosphate → 1,2-Diacyl-sn-glycerol (dihexadecanoyl, n-C16:0) + Phosphate in the cytosol. Phosphatidate phosphatase (n-C16:0) (EC 3.1.3.4), encoded by pgpB.
- 1,2-Diacyl-sn-glycerol (dihexadecanoyl, n-C16:0) + ATP C10H12N5O13P3 → ADP C10H12N5O10P2 + H+ + 1,2-dihexadecanoyl-sn-glycerol 3-phosphate in the cytosol. Diacylglycerol kinase (n-C16:0) (EC 2.7.1.107), encoded by dgkA.
- CDP-1,2-dihexadecanoylglycerol + Glycerol 3-phosphate → CMP C9H12N3O8P + H+ + Phosphatidylglycerophosphate (dihexadecanoyl, n-C16:0) in the cytosol. Phosphatidylglycerol synthase (n-C16:0) (EC 2.7.8.5), encoded by pgsA.
- H2O + Phosphatidylglycerophosphate (dihexadecanoyl, n-C16:0) → Phosphatidylglycerol (dihexadecanoyl, n-C16:0) + Phosphate in the cytosol. Phosphatidylglycerol phosphate phosphatase (n-C16:0) (EC 3.1.3.27), encoded by pgpB or pgpA.
- 2-Acyl-sn-glycero-3-phosphoethanolamine (n-C16:0) + Phosphatidylglycerol (dihexadecanoyl, n-C16:0) → Acyl phosphatidylglycerol (n-C16:0) + Sn-Glycero-3-phosphoethanolamine in the cytosol. Lysophospholipase L2 (acyltransferase, 2-acyl-glycerophosphoethanolamine, n-C16:0), encoded by pldB.
- 2-Acyl-sn-glycero-3-phosphoglycerol (n-C16:0) + Phosphatidylglycerol (dihexadecanoyl, n-C16:0) → Acyl phosphatidylglycerol (n-C16:0) + Glycerophosphoglycerol in the cytosol. Lysophospholipase L2 (acyltransferase, 2-acyl-glycerophosphoglycerol, n-C16:0), encoded by pldB.
- CDP-1,2-dihexadecanoylglycerol + L-Serine → CMP C9H12N3O8P + H+ + Phosphatidylserine (dihexadecanoyl, n-C16:0) in the cytosol. Phosphatidylserine syntase (n-C16:0) (EC 2.7.8.8), encoded by pssA.
- H+ + Phosphatidylserine (dihexadecanoyl, n-C16:0) → CO2 + Phosphatidylethanolamine (dihexadecanoyl, n-C16:0) in the cytosol. Phosphatidylserine decarboxylase (n-C16:0) (EC 4.1.1.65), encoded by psd.
- Glycerol 3-phosphate + Cis-hexadec-9-enoyl-[acyl-carrier protein] (n-C16:1) → 1-hexadec-9-enoyl-sn-glycerol 3-phosphate + Acyl carrier protein in the cytosol. Glycerol-3-phosphate acyltransferase (C16:1) (EC 2.3.1.15), encoded by plsB.
- 1-hexadec-9-enoyl-sn-glycerol 3-phosphate + Cis-hexadec-9-enoyl-[acyl-carrier protein] (n-C16:1) → Acyl carrier protein + 1,2-dihexadec-9-enoyl-sn-glycerol 3-phosphate in the cytosol. 1-hexadec-7-enoyl-sn-glycerol 3-phosphate O-acyltransferase (n-C16:1) (EC 2.3.1.51), encoded by plsC.
- CTP C9H12N3O14P3 + H+ + 1,2-dihexadec-9-enoyl-sn-glycerol 3-phosphate → CDP-1,2-dihexadec-9-enoylglycerol + Diphosphate in the cytosol. CDP-diacylglycerol synthetase (n-C16:1) (EC 2.7.7.41), encoded by cdsA.
- CDP-1,2-dihexadec-9-enoylglycerol + H2O → CMP C9H12N3O8P + 2 H+ + 1,2-dihexadec-9-enoyl-sn-glycerol 3-phosphate in the cytosol. CDP-Diacylglycerol pyrophostatase (n-C16:1) (EC 3.6.1.26), encoded by cdh.
- H2O + 1,2-dihexadec-9-enoyl-sn-glycerol 3-phosphate → 1,2-Diacyl-sn-glycerol (dihexadec-9-enoyl, n-C16:1) + Phosphate in the cytosol. Phosphatidate phosphatase (n-C16:1), encoded by pgpB.
- 1,2-Diacyl-sn-glycerol (dihexadec-9-enoyl, n-C16:1) + ATP C10H12N5O13P3 → ADP C10H12N5O10P2 + H+ + 1,2-dihexadec-9-enoyl-sn-glycerol 3-phosphate in the cytosol. Diacylglycerol kinase (n-C16:1), encoded by dgkA.
- CDP-1,2-dihexadec-9-enoylglycerol + Glycerol 3-phosphate → CMP C9H12N3O8P + H+ + Phosphatidylglycerophosphate (dihexadec-9-enoyl, n-C16:1) in the cytosol. Phosphatidylglycerol synthase (n-C16:1) (EC 2.7.8.5), encoded by pgsA.
- H2O + Phosphatidylglycerophosphate (dihexadec-9-enoyl, n-C16:1) → Phosphatidylglycerol (dihexadec-9-enoyl, n-C16:1) + Phosphate in the cytosol. Phosphatidylglycerol phosphate phosphatase (n-C16:1) (EC 3.1.3.27), encoded by pgpB or pgpA.
- 2 S-Adenosyl-L-methionine + Phosphatidylglycerol (dihexadec-9-enoyl, n-C16:1) → 2 S-Adenosyl-L-homocysteine + Cyclopropane phosphatidylglycerol (dihexadec-9,10-cyclo-anoyl, n-C16:0 cyclo) + 2 H+ in the cytosol. Cyclopropane fatty acid synthase (Phosphatidylglycerol, n-C16:0) (EC 2.1.1.79), encoded by cfa.
- 2-Acyl-sn-glycero-3-phosphoethanolamine (n-C16:1) + Phosphatidylglycerol (dihexadec-9-enoyl, n-C16:1) → Acyl phosphatidylglycerol (n-C16:1) + Sn-Glycero-3-phosphoethanolamine in the cytosol. Lysophospholipase L2 (acyltransferase, 2-acyl-glycerophosphoethanolamine, n-C16:1), encoded by pldB.
- 2-Acyl-sn-glycero-3-phosphoglycerol (n-C16:1) + Phosphatidylglycerol (dihexadec-9-enoyl, n-C16:1) → Acyl phosphatidylglycerol (n-C16:1) + Glycerophosphoglycerol in the cytosol. Lysophospholipase L2 (acyltransferase, 2-acyl-glycerophosphoglycerol, n-C16:1), encoded by pldB.
- CDP-1,2-dihexadec-9-enoylglycerol + L-Serine → CMP C9H12N3O8P + H+ + Phosphatidylserine (dihexadec-9-enoyl, n-C16:1) in the cytosol. Phosphatidylserine syntase (n-C16:1) (EC 2.7.8.8), encoded by pssA.
- H+ + Phosphatidylserine (dihexadec-9-enoyl, n-C16:1) → CO2 + Phosphatidylethanolamine (dihexadec-9enoyl, n-C16:1) in the cytosol. Phosphatidylserine decarboxylase (n-C16:1) (EC 4.1.1.65), encoded by psd.
- 2 S-Adenosyl-L-methionine + Phosphatidylethanolamine (dihexadec-9enoyl, n-C16:1) → 2 S-Adenosyl-L-homocysteine + Cyclopropane phosphatidylethanolamine (dihexadec-9,10-cyclo-anoyl, n-C16:0 cyclo) + 2 H+ in the cytosol. Cyclopropane fatty acid synthase (Phosphatidylethanolamine, n-C16:0) (EC 2.1.1.79), encoded by cfa.
- Glycerol 3-phosphate + Octadecanoyl-ACP (n-C18:0ACP) → 1-octadecanoyl-sn-glycerol 3-phosphate + Acyl carrier protein in the cytosol. Glycerol-3-phosphate acyltransferase (C18:0) (EC 2.3.1.15), encoded by plsB.
- 1-octadecanoyl-sn-glycerol 3-phosphate + Octadecanoyl-ACP (n-C18:0ACP) → Acyl carrier protein + 1,2-dioctadecanoyl-sn-glycerol 3-phosphate in the cytosol. 1-octadecanoyl-sn-glycerol 3-phosphate O-acyltransferase (n-C18:0) (EC 2.3.1.51), encoded by plsC.
- CTP C9H12N3O14P3 + H+ + 1,2-dioctadecanoyl-sn-glycerol 3-phosphate → CDP-1,2-dioctadecanoylglycerol + Diphosphate in the cytosol. CDP-diacylglycerol synthetase (n-C18:0) (EC 2.7.7.41), encoded by cdsA.
- CDP-1,2-dioctadecanoylglycerol + H2O → CMP C9H12N3O8P + 2 H+ + 1,2-dioctadecanoyl-sn-glycerol 3-phosphate in the cytosol. CDP-Diacylglycerol pyrophostatase (n-C18:0) (EC 3.6.1.26), encoded by cdh.
- H2O + 1,2-dioctadecanoyl-sn-glycerol 3-phosphate → 1,2-Diacyl-sn-glycerol (dioctadecanoyl, n-C18:0) + Phosphate in the cytosol. Phosphatidate phosphatase (n-C18:0), encoded by pgpB.
- 1,2-Diacyl-sn-glycerol (dioctadecanoyl, n-C18:0) + ATP C10H12N5O13P3 → ADP C10H12N5O10P2 + H+ + 1,2-dioctadecanoyl-sn-glycerol 3-phosphate in the cytosol. Diacylglycerol kinase (n-C18:0), encoded by dgkA.
- CDP-1,2-dioctadecanoylglycerol + Glycerol 3-phosphate → CMP C9H12N3O8P + H+ + Phosphatidylglycerophosphate (dioctadecanoyl, n-C18:0) in the cytosol. Phosphatidylglycerol synthase (n-C18:0) (EC 2.7.8.5), encoded by pgsA.
- H2O + Phosphatidylglycerophosphate (dioctadecanoyl, n-C18:0) → Phosphatidylglycerol (dioctadecanoyl, n-C18:0) + Phosphate in the cytosol. Phosphatidylglycerol phosphate phosphatase (n-C18:0) (EC 3.1.3.27), encoded by pgpA or pgpB.
- 2-Acyl-sn-glycero-3-phosphoethanolamine (n-C18:0) + Phosphatidylglycerol (dioctadecanoyl, n-C18:0) → Acyl phosphatidylglycerol (n-C18:0) + Sn-Glycero-3-phosphoethanolamine in the cytosol. Lysophospholipase L2 (acyltransferase, 2-acyl-glycerophosphoethanolamine, n-C18:0), encoded by pldB.
- 2-Acyl-sn-glycero-3-phosphoglycerol (n-C18:0) + Phosphatidylglycerol (dioctadecanoyl, n-C18:0) → Acyl phosphatidylglycerol (n-C18:0) + Glycerophosphoglycerol in the cytosol. Lysophospholipase L2 (acyltransferase, 2-acyl-glycerophosphoglycerol, n-C18:0), encoded by pldB.
- CDP-1,2-dioctadecanoylglycerol + L-Serine → CMP C9H12N3O8P + H+ + Phosphatidylserine (dioctadecanoyl, n-C18:0) in the cytosol. Phosphatidylserine syntase (n-C18:0) (EC 2.7.8.8), encoded by pssA.
- H+ + Phosphatidylserine (dioctadecanoyl, n-C18:0) → CO2 + Phosphatidylethanolamine (dioctadecanoyl, n-C18:0) in the cytosol. Phosphatidylserine decarboxylase (n-C18:0) (EC 4.1.1.65), encoded by psd.
- Glycerol 3-phosphate + Cis-octadec-11-enoyl-[acyl-carrier protein] (n-C18:1) → 1-octadec-11-enoyl-sn-glycerol 3-phosphate + Acyl carrier protein in the cytosol. Glycerol-3-phosphate acyltransferase (C18:1) (EC 2.3.1.15), encoded by plsB.
- 1-octadec-11-enoyl-sn-glycerol 3-phosphate + Cis-octadec-11-enoyl-[acyl-carrier protein] (n-C18:1) → Acyl carrier protein + 1,2-dioctadec-11-enoyl-sn-glycerol 3-phosphate in the cytosol. 1-octadec-7-enoyl-sn-glycerol 3-phosphate O-acyltransferase (n-C18:1) (EC 2.3.1.51), encoded by plsC.
- CTP C9H12N3O14P3 + H+ + 1,2-dioctadec-11-enoyl-sn-glycerol 3-phosphate → CDP-1,2-dioctadec-11-enoylglycerol + Diphosphate in the cytosol. CDP-diacylglycerol synthetase (n-C18:1) (EC 2.7.7.41), encoded by cdsA.
- CDP-1,2-dioctadec-11-enoylglycerol + H2O → CMP C9H12N3O8P + 2 H+ + 1,2-dioctadec-11-enoyl-sn-glycerol 3-phosphate in the cytosol. CDP-Diacylglycerol pyrophostatase (n-C18:1) (EC 3.6.1.26), encoded by cdh.
- H2O + 1,2-dioctadec-11-enoyl-sn-glycerol 3-phosphate → 1,2-Diacyl-sn-glycerol (dioctadec-11-enoyl, n-C18:1) + Phosphate in the cytosol. Phosphatidate phosphatase (n-C18:1), encoded by pgpB.
- 1,2-Diacyl-sn-glycerol (dioctadec-11-enoyl, n-C18:1) + ATP C10H12N5O13P3 → ADP C10H12N5O10P2 + H+ + 1,2-dioctadec-11-enoyl-sn-glycerol 3-phosphate in the cytosol. Diacylglycerol kinase (n-C18:1), encoded by dgkA.
- CDP-1,2-dioctadec-11-enoylglycerol + Glycerol 3-phosphate → CMP C9H12N3O8P + H+ + Phosphatidylglycerophosphate (dioctadec-11-enoyl, n-C18:1) in the cytosol. Phosphatidylglycerol synthase (n-C18:1) (EC 2.7.8.5), encoded by pgsA.
- H2O + Phosphatidylglycerophosphate (dioctadec-11-enoyl, n-C18:1) → Phosphatidylglycerol (dioctadec-11-enoyl, n-C18:1) + Phosphate in the cytosol. Phosphatidylglycerol phosphate phosphatase (n-C18:1) (EC 3.1.3.27), encoded by pgpB or pgpA.
- 2 S-Adenosyl-L-methionine + Phosphatidylglycerol (dioctadec-11-enoyl, n-C18:1) → 2 S-Adenosyl-L-homocysteine + Cyclopropane phosphatidylglycerol (dioctadec-11,12-cyclo-anoyl, n-C18:0 cyclo) + 2 H+ in the cytosol. Cyclopropane fatty acid synthase (Phosphatidylglycerol, n-C18:0) (EC 2.1.1.79), encoded by cfa.
- 2-Acyl-sn-glycero-3-phosphoethanolamine (n-C18:1) + Phosphatidylglycerol (dioctadec-11-enoyl, n-C18:1) → Acyl phosphatidylglycerol (n-C18:1) + Sn-Glycero-3-phosphoethanolamine in the cytosol. Lysophospholipase L2 (acyltransferase, 2-acyl-glycerophosphoethanolamine, n-C18:1), encoded by pldB.
- 2-Acyl-sn-glycero-3-phosphoglycerol (n-C18:1) + Phosphatidylglycerol (dioctadec-11-enoyl, n-C18:1) → Acyl phosphatidylglycerol (n-C18:1) + Glycerophosphoglycerol in the cytosol. Lysophospholipase L2 (acyltransferase, 2-acyl-glycerophosphoglycerol, n-C18:1), encoded by pldB.
- CDP-1,2-dioctadec-11-enoylglycerol + L-Serine → CMP C9H12N3O8P + H+ + Phosphatidylserine (dioctadec-11-enoyl, n-C18:1) in the cytosol. Phosphatidylserine syntase (n-C18:1) (EC 2.7.8.8), encoded by pssA.
- H+ + Phosphatidylserine (dioctadec-11-enoyl, n-C18:1) → CO2 + Phosphatidylethanolamine (dioctadec-11-enoyl, n-C18:1) in the cytosol. Phosphatidylserine decarboxylase (n-C18:1) (EC 4.1.1.65), encoded by psd.
- 2 S-Adenosyl-L-methionine + Phosphatidylethanolamine (dioctadec-11-enoyl, n-C18:1) → 2 S-Adenosyl-L-homocysteine + Cyclopropane phosphatidylethanolamine (dioctadec-11,12-cyclo-anoyl, n-C18:0 cyclo) + 2 H+ in the cytosol. Cyclopropane fatty acid synthase (Phosphatidylethanolamine, n-C18:0) (EC 2.1.1.79), encoded by cfa.
- CDP-1,2-ditetradecanoylglycerol + L-Serine → CMP C9H12N3O8P + H+ + Phosphatidylserine (ditetradecanoyl, n-C14:0) in the cytosol. Phosphatidylserine syntase (n-C14:0), encoded by pssA.
- H+ + Phosphatidylserine (ditetradecanoyl, n-C14:0) → CO2 + Phosphatidylethanolamine (ditetradecanoyl, n-C14:0) in the cytosol. Phosphatidylserine decarboxylase (n-C14:0), encoded by psd.
- 2-Acyl-sn-glycero-3-phosphoglycerol (n-C12:0) + Phosphatidylglycerol (didodecanoyl, n-C12:0) → Acyl phosphatidylglycerol (n-C12:0) + Glycerophosphoglycerol in the cytosol. Lysophospholipase L2 (acyltransferase, 2-acyl-glycerophosphoglycerol, n-C12:0), encoded by pldB.
- CDP-1,2-didodecanoylglycerol + L-Serine → CMP C9H12N3O8P + H+ + Phosphatidylserine (didodecanoyl, n-C12:0) in the cytosol. Phosphatidylserine syntase (n-C12:0) (EC 2.7.8.8), encoded by pssA.
- H+ + Phosphatidylserine (didodecanoyl, n-C12:0) → CO2 + Phosphatidylethanolamine (didodecanoyl, n-C12:0) in the cytosol. Phosphatidylserine decarboxylase (n-C12:0) (EC 4.1.1.65), encoded by psd.
- Sn-Glycero-3-phosphocholine + H2O → Choline C5H14NO + Glycerol 3-phosphate + H+ in the periplasm. Glycerophosphodiester phosphodiesterase (Glycerophosphocholine) (EC 3.1.4.2, 3.1.4.46), encoded by glpQ.
- Sn-Glycero-3-phosphoethanolamine + H2O → Ethanolamine + Glycerol 3-phosphate + H+ in the periplasm. Glycerophosphodiester phosphodiesterase (Glycerophosphoethanolamine) (EC 3.1.4.2, 3.1.4.46), encoded by glpQ.
- Glycerophosphoserine + H2O → Glycerol 3-phosphate + H+ + L-Serine in the cytosol. Glycerophosphodiester phosphodiesterase (Glycerophosphoserine) (EC 3.1.4.46), encoded by ugpQ.
- L-Serine + 5,6,7,8-Tetrahydrofolate ⇌ Glycine + H2O + 5,10-Methylenetetrahydrofolate in the cytosol. Glycine hydroxymethyltransferase, reversible (EC 2.1.2.1), encoded by glyA.
- Glycerophosphoserine + H2O → Glycerol 3-phosphate + H+ + L-Serine in the periplasm. Glycerophosphodiester phosphodiesterase (Glycerophosphoserine) (EC 3.1.4.46), encoded by glpQ.
- Glycerophosphoglycerol + H2O → Glycerol 3-phosphate + Glycerol + H+ in the periplasm. Glycerophosphodiester phosphodiesterase (Glycerophosphoglycerol) (EC 3.1.4.46), encoded by glpQ.
- 2 Phosphatidylglycerol (didodecanoyl, n-C12:0) ⇌ Cardiolipin (tetradodecanoyl, n-C12:0) + Glycerol in the periplasm. Cardiolipin synthase (periplasmic, n-C12:0), encoded by ybhO or cls.
- 2 Phosphatidylglycerol (ditetradecanoyl, n-C14:0) ⇌ Cardiolipin (tetratetradecanoyl, n-C14:0) + Glycerol in the periplasm. Cardiolipin synthase (periplasmic, n-C14:0), encoded by ybhO or cls.

Subsystem: Glycerophospholipid Metabolism